A KEGG organism pathway
Organism: Thioalkalivibrio sulfidiphilus (Prokaryotes > Bacteria > other Gammaproteobacteria > Thioalkalivibrio) (part 1 of 2)
Genes are placed on KEGG's reference pathway by orthology. The organism may not use every step.

Reaction sequence 1:
1) Pyruvate <=> (S)-2-Acetolactate. (S)-2-Acetolactate + CO2 <=> 2 Pyruvate (R00226, EC 2.2.1.6). Catalysed by acetolactate synthase I/II/III large subunit: Tgr7_2158; acetolactate synthase I/III small subunit: Tgr7_2157.
2) (S)-2-Acetolactate <=> 3-Hydroxy-3-methyl-2-oxobutanoic acid (R05071, EC 1.1.1.86). Catalysed by ketol-acid reductoisomerase: Tgr7_2156.
3) 3-Hydroxy-3-methyl-2-oxobutanoic acid <=> (R)-2,3-Dihydroxy-3-methylbutanoate. (R)-2,3-Dihydroxy-3-methylbutanoate + NADP+ <=> 3-Hydroxy-3-methyl-2-oxobutanoic acid + NADPH + H+ (R04440, EC 1.1.1.86). Catalysed by ketol-acid reductoisomerase: Tgr7_2156.
Alternative to steps 2-3: (S)-2-Acetolactate => (R)-2,3-Dihydroxy-3-methylbutanoate. (R)-2,3-Dihydroxy-3-methylbutanoate + NADP+ <=> (S)-2-Acetolactate + NADPH + H+ (R04439, EC 1.1.1.86). Catalysed by ketol-acid reductoisomerase: Tgr7_2156.
4) (R)-2,3-Dihydroxy-3-methylbutanoate <=> 3-Methyl-2-oxobutanoic acid. (R)-2,3-Dihydroxy-3-methylbutanoate <=> 3-Methyl-2-oxobutanoic acid + H2O (R04441, EC 4.2.1.9). Catalysed by dihydroxy-acid dehydratase: Tgr7_0578.
5) 3-Methyl-2-oxobutanoic acid <=> L-Valine. L-Valine + 2-Oxoglutarate <=> 3-Methyl-2-oxobutanoic acid + L-Glutamate (R01214, EC 2.6.1.42). Catalysed by branched-chain amino acid aminotransferase: Tgr7_0464.
6) New starting compound: 2-Oxobutanoate <=> (S)-2-Aceto-2-hydroxybutanoate. Pyruvate + 2-Oxobutanoate <=> (S)-2-Aceto-2-hydroxybutanoate + CO2 (R08648, EC 2.2.1.6). Catalysed by acetolactate synthase I/II/III large subunit: Tgr7_2158; acetolactate synthase I/III small subunit: Tgr7_2157.
7) (S)-2-Aceto-2-hydroxybutanoate <=> (R)-3-Hydroxy-3-methyl-2-oxopentanoate (R05069, EC 1.1.1.86). Catalysed by ketol-acid reductoisomerase: Tgr7_2156.
8) (R)-3-Hydroxy-3-methyl-2-oxopentanoate <=> (R)-2,3-Dihydroxy-3-methylpentanoate. (R)-2,3-Dihydroxy-3-methylpentanoate + NADP+ <=> (R)-3-Hydroxy-3-methyl-2-oxopentanoate + NADPH + H+ (R05068, EC 1.1.1.86). Catalysed by ketol-acid reductoisomerase: Tgr7_2156.
9) (R)-2,3-Dihydroxy-3-methylpentanoate <=> (S)-3-Methyl-2-oxopentanoic acid. (R)-2,3-Dihydroxy-3-methylpentanoate <=> (S)-3-Methyl-2-oxopentanoic acid + H2O (R05070, EC 4.2.1.9). Catalysed by dihydroxy-acid dehydratase: Tgr7_0578.
10) (S)-3-Methyl-2-oxopentanoic acid <=> L-Isoleucine. L-Isoleucine + 2-Oxoglutarate <=> (S)-3-Methyl-2-oxopentanoic acid + L-Glutamate (R02199, EC 2.6.1.42). Catalysed by branched-chain amino acid aminotransferase: Tgr7_0464.

Reaction sequence 2:
1) 5-Phospho-alpha-D-ribose 1-diphosphate <=> 1-(5-Phospho-D-ribosyl)-ATP. 1-(5-Phospho-D-ribosyl)-ATP + Diphosphate <=> ATP + 5-Phospho-alpha-D-ribose 1-diphosphate (R01071, EC 2.4.2.17). Catalysed by ATP phosphoribosyltransferase: Tgr7_0743; ATP phosphoribosyltransferase regulatory subunit: Tgr7_0902.
2) 1-(5-Phospho-D-ribosyl)-ATP <=> Phosphoribosyl-AMP. 1-(5-Phospho-D-ribosyl)-ATP + H2O <=> Phosphoribosyl-AMP + Diphosphate (R04035, EC 3.6.1.31). Catalysed by phosphoribosyl-ATP pyrophosphohydrolase: Tgr7_0218.
3) Phosphoribosyl-AMP <=> 5-(5-Phospho-D-ribosylaminoformimino)-1-(5-phosphoribosyl)-imidazole-4-carboxamide. Phosphoribosyl-AMP + H2O <=> 5-(5-Phospho-D-ribosylaminoformimino)-1-(5-phosphoribosyl)-imidazole-4-carboxamide (R04037, EC 3.5.4.19). Catalysed by phosphoribosyl-AMP cyclohydrolase: Tgr7_0217.
4) 5-(5-Phospho-D-ribosylaminoformimino)-1-(5-phosphoribosyl)-imidazole-4-carboxamide <=> N-(5'-Phospho-D-1'-ribulosylformimino)-5-amino-1-(5''-phospho-D-ribosyl)-4-imidazolecarboxamide (R04640, EC 5.3.1.16). Catalysed by phosphoribosylformimino-5-aminoimidazole carboxamide ribotide isomerase: Tgr7_0215.
5) N-(5'-Phospho-D-1'-ribulosylformimino)-5-amino-1-(5''-phospho-D-ribosyl)-4-imidazolecarboxamide <=> D-erythro-1-(Imidazol-4-yl)glycerol 3-phosphate. N-(5'-Phospho-D-1'-ribulosylformimino)-5-amino-1-(5''-phospho-D-ribosyl)-4-imidazolecarboxamide + L-Glutamine <=> D-erythro-1-(Imidazol-4-yl)glycerol 3-phosphate + 1-(5'-Phosphoribosyl)-5-amino-4-imidazolecarboxamide + L-Glutamate (R04558, EC 4.3.2.10). Catalysed by imidazole glycerol-phosphate synthase subunit HisF: Tgr7_0216; imidazole glycerol-phosphate synthase subunit HisH: Tgr7_0214.
6) D-erythro-1-(Imidazol-4-yl)glycerol 3-phosphate <=> 3-(Imidazol-4-yl)-2-oxopropyl phosphate. D-erythro-1-(Imidazol-4-yl)glycerol 3-phosphate <=> 3-(Imidazol-4-yl)-2-oxopropyl phosphate + H2O (R03457, EC 4.2.1.19). Catalysed by imidazoleglycerol-phosphate dehydratase: Tgr7_0213.
7) 3-(Imidazol-4-yl)-2-oxopropyl phosphate <=> L-Histidinol phosphate. L-Histidinol phosphate + 2-Oxoglutarate <=> 3-(Imidazol-4-yl)-2-oxopropyl phosphate + L-Glutamate (R03243, EC 2.6.1.9). Catalysed by histidinol-phosphate aminotransferase: Tgr7_0746, Tgr7_1539.
8) L-Histidinol phosphate <=> L-Histidinol. L-Histidinol phosphate + H2O <=> L-Histidinol + Orthophosphate (R03013, EC 3.1.3.15). Catalysed by histidinol-phosphatase: Tgr7_0647; histidinol-phosphatase: Tgr7_2416.
9) L-Histidinol <=> L-Histidinal. L-Histidinol + NAD+ <=> L-Histidinal + NADH + H+ (R03012, EC 1.1.1.23). Catalysed by histidinol dehydrogenase: Tgr7_0745.
10) L-Histidinal <=> L-Histidine. L-Histidinal + H2O + NAD+ <=> L-Histidine + NADH + H+ (R01163, EC 1.1.1.23). Catalysed by histidinol dehydrogenase: Tgr7_0745.

Reaction sequence 3:
1) L-Glutamate <=> L-Glutamyl-tRNA(Glu). tRNA(Glu) + L-Glutamate + ATP <=> L-Glutamyl-tRNA(Glu) + Diphosphate + AMP (R05578, EC 6.1.1.17). Catalysed by glutamyl-tRNA synthetase: Tgr7_1579.
2) L-Glutamyl-tRNA(Glu) <=> (S)-4-Amino-5-oxopentanoate. L-Glutamyl-tRNA(Glu) + NADPH + H+ <=> (S)-4-Amino-5-oxopentanoate + tRNA(Glu) + NADP+ (R04109, EC 1.2.1.70). Catalysed by glutamyl-tRNA reductase: Tgr7_0523.
3) (S)-4-Amino-5-oxopentanoate <=> 5-Aminolevulinate. 5-Aminolevulinate <=> (S)-4-Amino-5-oxopentanoate (R02272, EC 5.4.3.8). Catalysed by glutamate-1-semialdehyde 2,1-aminomutase: Tgr7_2421.
4) 5-Aminolevulinate <=> Porphobilinogen. 2 5-Aminolevulinate <=> Porphobilinogen + 2 H2O (R00036, EC 4.2.1.24). Catalysed by porphobilinogen synthase: Tgr7_0118.
5) Porphobilinogen <=> Hydroxymethylbilane. 4 Porphobilinogen + H2O <=> Hydroxymethylbilane + 4 Ammonia (R00084, EC 2.5.1.61). Catalysed by hydroxymethylbilane synthase: Tgr7_0029.
6) Hydroxymethylbilane <=> Uroporphyrinogen III. Hydroxymethylbilane <=> Uroporphyrinogen III + H2O (R03165, EC 4.2.1.75). Catalysed by uroporphyrinogen-III synthase: Tgr7_0028.
7) Uroporphyrinogen III <=> Coproporphyrinogen III. Uroporphyrinogen III <=> Coproporphyrinogen III + 4 CO2 (R03197, EC 4.1.1.37). Catalysed by uroporphyrinogen decarboxylase: Tgr7_3020.
8) Coproporphyrinogen III <=> Protoporphyrinogen IX. Coproporphyrinogen III + Oxygen <=> Protoporphyrinogen IX + 2 CO2 + 2 H2O (R03220, EC 1.3.3.3). Catalysed by coproporphyrinogen III oxidase: Tgr7_0116. Alternatively: Coproporphyrinogen III + 2 S-Adenosyl-L-methionine <=> Protoporphyrinogen IX + 2 CO2 + 2 L-Methionine + 2 5'-Deoxyadenosine (R06895, EC 1.3.98.3). Catalysed by oxygen-independent coproporphyrinogen III oxidase: Tgr7_1237.
9) Protoporphyrinogen IX => Protoporphyrin. Protoporphyrinogen IX + 3 Acceptor <=> Protoporphyrin + 3 Reduced acceptor (R12605, EC 1.3.99.-). Catalysed by protoporphyrinogen IX oxidase: Tgr7_2413.
10) Protoporphyrin <=> Heme. Protoporphyrin + Fe2+ <=> Heme + 2 H+ (R00310, EC 4.98.1.1). Catalysed by protoporphyrin/coproporphyrin ferrochelatase: Tgr7_0266.

Reaction sequence 4:
1) GTP <=> 2,5-Diamino-6-(5-phospho-D-ribosylamino)pyrimidin-4(3H)-one. GTP + 4 H2O <=> Formate + 2,5-Diamino-6-(5-phospho-D-ribosylamino)pyrimidin-4(3H)-one + 2 Orthophosphate (R00425, EC 3.5.4.25). Catalysed by 3,4-dihydroxy 2-butanone 4-phosphate synthase / GTP cyclohydrolase II: Tgr7_1561.
2) 2,5-Diamino-6-(5-phospho-D-ribosylamino)pyrimidin-4(3H)-one <=> 5-Amino-6-(5'-phosphoribosylamino)uracil. 2,5-Diamino-6-(5-phospho-D-ribosylamino)pyrimidin-4(3H)-one + H2O <=> 5-Amino-6-(5'-phosphoribosylamino)uracil + Ammonia (R03459, EC 3.5.4.26). Catalysed by diaminohydroxyphosphoribosylaminopyrimidine deaminase / 5-amino-6-(5-phosphoribosylamino)uracil reductase: Tgr7_1559.
3) 5-Amino-6-(5'-phosphoribosylamino)uracil <=> 5-Amino-6-(5'-phospho-D-ribitylamino)uracil. 5-Amino-6-(5'-phospho-D-ribitylamino)uracil + NADP+ <=> 5-Amino-6-(5'-phosphoribosylamino)uracil + NADPH + H+ (R03458, EC 1.1.1.193). Catalysed by diaminohydroxyphosphoribosylaminopyrimidine deaminase / 5-amino-6-(5-phosphoribosylamino)uracil reductase: Tgr7_1559.
4) 5-Amino-6-(5'-phospho-D-ribitylamino)uracil <=> 5-Amino-6-(1-D-ribitylamino)uracil. 5-Amino-6-(5'-phospho-D-ribitylamino)uracil + H2O <=> 5-Amino-6-(1-D-ribitylamino)uracil + Orthophosphate (R07280, EC 3.1.3.104). Catalysed by FMN hydrolase / 5-amino-6-(5-phospho-D-ribitylamino)uracil phosphatase: Tgr7_1991.
5) New starting compound: D-Ribulose 5-phosphate <=> L-3,4-Dihydroxybutan-2-one 4-phosphate. D-Ribulose 5-phosphate <=> L-3,4-Dihydroxybutan-2-one 4-phosphate + Formate (R07281, EC 4.1.99.12). Catalysed by 3,4-dihydroxy 2-butanone 4-phosphate synthase / GTP cyclohydrolase II: Tgr7_1561.
6) 5-Amino-6-(1-D-ribitylamino)uracil + L-3,4-Dihydroxybutan-2-one 4-phosphate <=> 6,7-Dimethyl-8-(D-ribityl)lumazine. 5-Amino-6-(1-D-ribitylamino)uracil + L-3,4-Dihydroxybutan-2-one 4-phosphate <=> 6,7-Dimethyl-8-(D-ribityl)lumazine + 2 H2O + Orthophosphate (R04457, EC 2.5.1.78). Catalysed by 6,7-dimethyl-8-ribityllumazine synthase: Tgr7_1562.
7) 6,7-Dimethyl-8-(D-ribityl)lumazine <=> Riboflavin. 2 6,7-Dimethyl-8-(D-ribityl)lumazine <=> Riboflavin + 5-Amino-6-(1-D-ribitylamino)uracil (R00066, EC 2.5.1.9). Catalysed by riboflavin synthase: Tgr7_1560.
8) Riboflavin <=> FMN. ATP + Riboflavin <=> ADP + FMN (R00549, EC 2.7.1.26). Catalysed by riboflavin kinase / FMN adenylyltransferase: Tgr7_3215.
9) FMN <=> FAD. ATP + FMN <=> Diphosphate + FAD (R00161, EC 2.7.7.2). Catalysed by riboflavin kinase / FMN adenylyltransferase: Tgr7_3215.

Reaction sequence 5:
1) Chorismate <=> 4-Hydroxybenzoate. 4-Hydroxybenzoate + Pyruvate <=> Chorismate (R01302, EC 4.1.3.40). Catalysed by chorismate lyase / 3-hydroxybenzoate synthase: Tgr7_0320.
2) 4-Hydroxybenzoate + all-trans-Polyprenyl diphosphate <=> 4-Hydroxy-3-polyprenylbenzoate. all-trans-Polyprenyl diphosphate + 4-Hydroxybenzoate <=> 4-Hydroxy-3-polyprenylbenzoate + Diphosphate (R05000, EC 2.5.1.39). Catalysed by 4-hydroxybenzoate polyprenyltransferase: Tgr7_0128.
3) 4-Hydroxy-3-polyprenylbenzoate <=> 2-Polyprenylphenol. 2-Polyprenylphenol + CO2 <=> 4-Hydroxy-3-polyprenylbenzoate (R04985, EC 4.1.1.98). Catalysed by 4-hydroxy-3-polyprenylbenzoate decarboxylase: Tgr7_0008; flavin prenyltransferase: Tgr7_2428.
4) 2-Polyprenylphenol <=> 2-Polyprenyl-6-hydroxyphenol. 2-Polyprenylphenol + NADPH + H+ + Oxygen <=> 2-Polyprenyl-6-hydroxyphenol + NADP+ + H2O (R08768, EC 1.14.13.240). Catalysed by 2-polyprenylphenol 6-hydroxylase: Tgr7_2762.
5) 2-Polyprenyl-6-hydroxyphenol <=> 2-Polyprenyl-6-methoxyphenol. 2-Polyprenyl-6-hydroxyphenol + S-Adenosyl-L-methionine <=> 2-Polyprenyl-6-methoxyphenol + S-Adenosyl-L-homocysteine (R08769, EC 2.1.1.222). Catalysed by 2-polyprenyl-6-hydroxyphenyl methylase / 3-demethylubiquinone-9 3-methyltransferase: Tgr7_1530, Tgr7_1603.
6) 2-Polyprenyl-6-methoxyphenol <=> 2-Methoxy-6-all-trans-polyprenyl-1,4-benzoquinol. 2-Polyprenyl-6-methoxyphenol + Oxygen <=> 2-Methoxy-6-all-trans-polyprenyl-1,4-benzoquinol + H2O (R12658, EC 1.14.13.-). Catalysed by 2-octaprenyl-6-methoxyphenol hydroxylase: Tgr7_2763.
7) 2-Methoxy-6-all-trans-polyprenyl-1,4-benzoquinol <=> 5-Methoxy-2-methyl-3-(all-trans-polyprenyl)benzene-1,4-diol. S-Adenosyl-L-methionine + 2-Methoxy-6-all-trans-polyprenyl-1,4-benzoquinol <=> S-Adenosyl-L-homocysteine + 5-Methoxy-2-methyl-3-(all-trans-polyprenyl)benzene-1,4-diol (R09737, EC 2.1.1.201). Catalysed by demethylmenaquinone methyltransferase / 2-methoxy-6-polyprenyl-1,4-benzoquinol methylase: Tgr7_0059.
8) 5-Methoxy-2-methyl-3-(all-trans-polyprenyl)benzene-1,4-diol <=> 3-Demethylubiquinol. 5-Methoxy-2-methyl-3-(all-trans-polyprenyl)benzene-1,4-diol + Reduced acceptor + Oxygen <=> 3-Demethylubiquinol + Acceptor + H2O (R12067, EC 1.14.99.60). Catalysed by 3-demethoxyubiquinol 3-hydroxylase: Tgr7_2793.
9) 3-Demethylubiquinol <=> Ubiquinol. S-Adenosyl-L-methionine + 3-Demethylubiquinol <=> S-Adenosyl-L-homocysteine + Ubiquinol (R12657, EC 2.1.1.64). Catalysed by 2-polyprenyl-6-hydroxyphenyl methylase / 3-demethylubiquinone-9 3-methyltransferase: Tgr7_1530, Tgr7_1603.

Reaction sequence 6:
1) L-Glutamyl-tRNA(Glu) <=> (S)-4-Amino-5-oxopentanoate. Reaction R04109 (Tgr7_0523), as in step 2 of reaction sequence 3.
2) (S)-4-Amino-5-oxopentanoate <=> 5-Aminolevulinate. Reaction R02272 (Tgr7_2421), as in step 3 of reaction sequence 3.
3) 5-Aminolevulinate <=> Porphobilinogen. Reaction R00036 (Tgr7_0118), as in step 4 of reaction sequence 3.
4) Porphobilinogen <=> Hydroxymethylbilane. Reaction R00084 (Tgr7_0029), as in step 5 of reaction sequence 3.
5) Hydroxymethylbilane <=> Uroporphyrinogen III. Reaction R03165 (Tgr7_0028), as in step 6 of reaction sequence 3.
6) Uroporphyrinogen III <=> Precorrin 2. 2 S-Adenosyl-L-methionine + Uroporphyrinogen III <=> 2 S-Adenosyl-L-homocysteine + Precorrin 2 (R03194, EC 2.1.1.107). Catalysed by uroporphyrin-III C-methyltransferase / precorrin-2 dehydrogenase / sirohydrochlorin ferrochelatase: Tgr7_2173.
7) Precorrin 2 <=> Sirohydrochlorin. Precorrin 2 + NAD+ <=> Sirohydrochlorin + NADH + H+ (R03947, EC 1.3.1.76). Catalysed by uroporphyrin-III C-methyltransferase / precorrin-2 dehydrogenase / sirohydrochlorin ferrochelatase: Tgr7_2173.
8) Sirohydrochlorin <=> Siroheme. Siroheme + 2 H+ <=> Fe2+ + Sirohydrochlorin (R02864, EC 4.99.1.4). Catalysed by uroporphyrin-III C-methyltransferase / precorrin-2 dehydrogenase / sirohydrochlorin ferrochelatase: Tgr7_2173.

Reaction sequence 7:
1) Phosphoenolpyruvate + D-Erythrose 4-phosphate <=> 2-Dehydro-3-deoxy-D-arabino-heptonate 7-phosphate. Phosphoenolpyruvate + D-Erythrose 4-phosphate + H2O <=> 2-Dehydro-3-deoxy-D-arabino-heptonate 7-phosphate + Orthophosphate (R01826, EC 2.5.1.54). Catalysed by 3-deoxy-7-phosphoheptulonate synthase: Tgr7_0744.
2) 2-Dehydro-3-deoxy-D-arabino-heptonate 7-phosphate <=> 3-Dehydroquinate. 2-Dehydro-3-deoxy-D-arabino-heptonate 7-phosphate <=> 3-Dehydroquinate + Orthophosphate (R03083, EC 4.2.3.4). Catalysed by 3-dehydroquinate synthase: Tgr7_3030.
3) 3-Dehydroquinate <=> 3-Dehydroshikimate. 3-Dehydroquinate <=> 3-Dehydroshikimate + H2O (R03084, EC 4.2.1.10). Catalysed by 3-dehydroquinate dehydratase II: Tgr7_0370.
4) 3-Dehydroshikimate <=> Shikimate. Shikimate + NADP+ <=> 3-Dehydroshikimate + NADPH + H+ (R02413, EC 1.1.1.25). Catalysed by shikimate dehydrogenase: Tgr7_0119.
5) Shikimate <=> Shikimate 3-phosphate. ATP + Shikimate <=> ADP + Shikimate 3-phosphate (R02412, EC 2.7.1.71). Catalysed by shikimate kinase: Tgr7_3029.
6) Shikimate 3-phosphate <=> 5-O-(1-Carboxyvinyl)-3-phosphoshikimate. Phosphoenolpyruvate + Shikimate 3-phosphate <=> Orthophosphate + 5-O-(1-Carboxyvinyl)-3-phosphoshikimate (R03460, EC 2.5.1.19). Catalysed by 3-phosphoshikimate 1-carboxyvinyltransferase: Tgr7_1541.
7) 5-O-(1-Carboxyvinyl)-3-phosphoshikimate <=> Chorismate. 5-O-(1-Carboxyvinyl)-3-phosphoshikimate <=> Chorismate + Orthophosphate (R01714, EC 4.2.3.5). Catalysed by chorismate synthase: Tgr7_1241.

Reaction sequence 8:
1) Chorismate <=> Anthranilate. Chorismate + Ammonia <=> Anthranilate + Pyruvate + H2O (R00985, EC 4.1.3.27). Catalysed by anthranilate synthase component I: Tgr7_2877; anthranilate synthase component II: Tgr7_2801. Alternatively: Chorismate + L-Glutamine <=> Anthranilate + Pyruvate + L-Glutamate (R00986, EC 4.1.3.27). Catalysed by anthranilate synthase component I: Tgr7_2877; anthranilate synthase component II: Tgr7_2801.
2) Anthranilate <=> N-(5-Phospho-D-ribosyl)anthranilate. N-(5-Phospho-D-ribosyl)anthranilate + Diphosphate <=> Anthranilate + 5-Phospho-alpha-D-ribose 1-diphosphate (R01073, EC 2.4.2.18). Catalysed by anthranilate phosphoribosyltransferase: Tgr7_2799.
3) N-(5-Phospho-D-ribosyl)anthranilate <=> 1-(2-Carboxyphenylamino)-1-deoxy-D-ribulose 5-phosphate (R03509, EC 5.3.1.24). Catalysed by phosphoribosylanthranilate isomerase: Tgr7_1252.
4) 1-(2-Carboxyphenylamino)-1-deoxy-D-ribulose 5-phosphate <=> Indoleglycerol phosphate. 1-(2-Carboxyphenylamino)-1-deoxy-D-ribulose 5-phosphate <=> Indoleglycerol phosphate + CO2 + H2O (R03508, EC 4.1.1.48). Catalysed by indole-3-glycerol phosphate synthase: Tgr7_2798.
5) Indoleglycerol phosphate <=> L-Tryptophan. L-Serine + Indoleglycerol phosphate <=> L-Tryptophan + D-Glyceraldehyde 3-phosphate + H2O (R02722, EC 4.2.1.20). Catalysed by tryptophan synthase alpha chain: Tgr7_1254; tryptophan synthase beta chain: Tgr7_1253; tryptophan synthase beta chain: Tgr7_1594.

Reaction sequence 9:
1) Acetyl-CoA + Oxaloacetate <=> Citrate. Citrate + CoA <=> Acetyl-CoA + H2O + Oxaloacetate (R00351, EC 2.3.3.1, 2.3.3.5). Catalysed by citrate synthase: Tgr7_1301; 2-methylcitrate synthase: Tgr7_1508.
2) Citrate <=> cis-Aconitate. Citrate <=> cis-Aconitate + H2O (R01325, EC 4.2.1.3). Catalysed by aconitate hydratase A / 2-methylisocitrate dehydratase: Tgr7_1844.
3) cis-Aconitate <=> Isocitrate. Isocitrate <=> cis-Aconitate + H2O (R01900, EC 4.2.1.3). Catalysed by aconitate hydratase A / 2-methylisocitrate dehydratase: Tgr7_1844.
4) Isocitrate <=> Glyoxylate. Isocitrate <=> Succinate + Glyoxylate (R00479, EC 4.1.3.1). Catalysed by isocitrate/methylisocitrate lyase: Tgr7_2552.
5) Acetyl-CoA + Glyoxylate <=> (S)-Malate. (S)-Malate + CoA <=> Acetyl-CoA + H2O + Glyoxylate (R00472, EC 2.3.3.9). Catalysed by malate synthase: Tgr7_2550.
6) (S)-Malate <=> Oxaloacetate. (S)-Malate + NAD+ <=> Oxaloacetate + NADH + H+ (R00342, EC 1.1.1.37). Catalysed by malate dehydrogenase: Tgr7_2971.

Reaction sequence 10:
1) L-Aspartate <=> 4-Phospho-L-aspartate. ATP + L-Aspartate <=> ADP + 4-Phospho-L-aspartate (R00480, EC 2.7.2.4). Catalysed by aspartate kinase: Tgr7_1290.
2) 4-Phospho-L-aspartate <=> L-Aspartate 4-semialdehyde. L-Aspartate 4-semialdehyde + Orthophosphate + NADP+ <=> 4-Phospho-L-aspartate + NADPH + H+ (R02291, EC 1.2.1.11). Catalysed by aspartate-semialdehyde dehydrogenase: Tgr7_1248.
3) L-Aspartate 4-semialdehyde <=> L-Homoserine. L-Homoserine + NAD+ <=> L-Aspartate 4-semialdehyde + NADH + H+ (R01773, EC 1.1.1.3). Catalysed by homoserine dehydrogenase: Tgr7_1439. Alternatively: L-Homoserine + NADP+ <=> L-Aspartate 4-semialdehyde + NADPH + H+ (R01775, EC 1.1.1.3). Catalysed by homoserine dehydrogenase: Tgr7_1439.
4) L-Homoserine <=> O-Phospho-L-homoserine. ATP + L-Homoserine <=> ADP + O-Phospho-L-homoserine (R01771, EC 2.7.1.39). Catalysed by homoserine kinase type II: Tgr7_0084.
5) O-Phospho-L-homoserine <=> L-Threonine. O-Phospho-L-homoserine + H2O <=> L-Threonine + Orthophosphate (R01466, EC 4.2.3.1). Catalysed by threonine synthase: Tgr7_1440.

Reaction sequence 11:
1) 3-Methyl-2-oxobutanoic acid + Acetyl-CoA <=> alpha-Isopropylmalate. alpha-Isopropylmalate + CoA <=> Acetyl-CoA + 3-Methyl-2-oxobutanoic acid + H2O (R01213, EC 2.3.3.13). Catalysed by 2-isopropylmalate synthase: Tgr7_2153.
2) alpha-Isopropylmalate <=> (2R,3S)-3-Isopropylmalate. alpha-Isopropylmalate <=> 2-Isopropylmaleate + H2O (R03968, EC 4.2.1.33). Catalysed by 3-isopropylmalate/(R)-2-methylmalate dehydratase large subunit: Tgr7_1245; 3-isopropylmalate/(R)-2-methylmalate dehydratase small subunit: Tgr7_1246. Then: (2R,3S)-3-Isopropylmalate <=> 2-Isopropylmaleate + H2O (R04001, EC 4.2.1.33). Catalysed by 3-isopropylmalate/(R)-2-methylmalate dehydratase large subunit: Tgr7_1245; 3-isopropylmalate/(R)-2-methylmalate dehydratase small subunit: Tgr7_1246.
3) (2R,3S)-3-Isopropylmalate => 4-Methyl-2-oxopentanoate. (2R,3S)-3-Isopropylmalate + NAD+ <=> (2S)-2-Isopropyl-3-oxosuccinate + NADH + H+ (R04426, EC 1.1.1.85). Catalysed by 3-isopropylmalate dehydrogenase: Tgr7_1247. Then: 4-Methyl-2-oxopentanoate + CO2 <=> (2S)-2-Isopropyl-3-oxosuccinate (R01652). Non-enzymatic.

Reaction sequence 12:
1) D-Glucose 1-phosphate <=> dTDP-glucose. dTTP + D-Glucose 1-phosphate <=> Diphosphate + dTDP-glucose (R02328, EC 2.7.7.24). Catalysed by glucose-1-phosphate thymidylyltransferase: Tgr7_2342.
2) dTDP-glucose <=> dTDP-4-oxo-6-deoxy-D-glucose. dTDP-glucose <=> dTDP-4-oxo-6-deoxy-D-glucose + H2O (R06513, EC 4.2.1.46). Catalysed by dTDP-glucose 4,6-dehydratase: Tgr7_2106.
3) dTDP-4-oxo-6-deoxy-D-glucose <=> dTDP-4-dehydro-beta-L-rhamnose (R06514, EC 5.1.3.13). Catalysed by dTDP-4-dehydrorhamnose 3,5-epimerase: Tgr7_1309, Tgr7_2343.
4) dTDP-4-dehydro-beta-L-rhamnose <=> dTDP-L-rhamnose. dTDP-L-rhamnose + NADP+ <=> dTDP-4-dehydro-beta-L-rhamnose + NADPH + H+ (R02777, EC 1.1.1.133). Catalysed by dTDP-4-dehydrorhamnose reductase: Tgr7_2344.

Reaction sequence 13 (genes listed for only part of it):
1) D-Glyceraldehyde 3-phosphate + Pyruvate <=> 1-Deoxy-D-xylulose 5-phosphate. Pyruvate + D-Glyceraldehyde 3-phosphate <=> 1-Deoxy-D-xylulose 5-phosphate + CO2 (R05636, EC 2.2.1.7). Catalysed by 1-deoxy-D-xylulose-5-phosphate synthase: Tgr7_0832.
2) 1-Deoxy-D-xylulose 5-phosphate <=> 2-C-Methyl-D-erythritol 4-phosphate. 2-C-Methyl-D-erythritol 4-phosphate + NADP+ <=> 1-Deoxy-D-xylulose 5-phosphate + NADPH + H+ (R05688, EC 1.1.1.267). Catalysed by 1-deoxy-D-xylulose-5-phosphate reductoisomerase: Tgr7_1165.
3) 2-C-Methyl-D-erythritol 4-phosphate <=> 4-(Cytidine 5'-diphospho)-2-C-methyl-D-erythritol. 2-C-Methyl-D-erythritol 4-phosphate + CTP <=> 4-(Cytidine 5'-diphospho)-2-C-methyl-D-erythritol + Diphosphate (R05633, EC 2.7.7.60). Catalysed by 2-C-methyl-D-erythritol 4-phosphate cytidylyltransferase: Tgr7_1186.
4) 4-(Cytidine 5'-diphospho)-2-C-methyl-D-erythritol <=> 2-Phospho-4-(cytidine 5'-diphospho)-2-C-methyl-D-erythritol. 4-(Cytidine 5'-diphospho)-2-C-methyl-D-erythritol + ATP <=> 2-Phospho-4-(cytidine 5'-diphospho)-2-C-methyl-D-erythritol + ADP (R05634, EC 2.7.1.148). Catalysed by 4-diphosphocytidyl-2-C-methyl-D-erythritol kinase: Tgr7_0526.
5) 2-Phospho-4-(cytidine 5'-diphospho)-2-C-methyl-D-erythritol <=> 2-C-Methyl-D-erythritol 2,4-cyclodiphosphate. 2-Phospho-4-(cytidine 5'-diphospho)-2-C-methyl-D-erythritol <=> 2-C-Methyl-D-erythritol 2,4-cyclodiphosphate + CMP (R05637, EC 4.6.1.12). Catalysed by 2-C-methyl-D-erythritol 2,4-cyclodiphosphate synthase: Tgr7_1187.
6) 2-C-Methyl-D-erythritol 2,4-cyclodiphosphate <=> 1-Hydroxy-2-methyl-2-butenyl 4-diphosphate. 2-C-Methyl-D-erythritol 2,4-cyclodiphosphate + 2 Reduced ferredoxin <=> 1-Hydroxy-2-methyl-2-butenyl 4-diphosphate + H2O + 2 Oxidized ferredoxin (R08689, EC 1.17.7.1). Catalysed by (E)-4-hydroxy-3-methylbut-2-enyl-diphosphate synthase: Tgr7_1326. Alternatively: 1-Hydroxy-2-methyl-2-butenyl 4-diphosphate + H2O + Oxidized flavodoxin <=> 2-C-Methyl-D-erythritol 2,4-cyclodiphosphate + Reduced flavodoxin (R10859, EC 1.17.7.3). Catalysed by (E)-4-hydroxy-3-methylbut-2-enyl-diphosphate synthase: Tgr7_1326.
7) 1-Hydroxy-2-methyl-2-butenyl 4-diphosphate <=> Isopentenyl diphosphate. 1-Hydroxy-2-methyl-2-butenyl 4-diphosphate + 2 Reduced ferredoxin + 2 H+ <=> Isopentenyl diphosphate + 2 Oxidized ferredoxin + H2O (R05884, EC 1.17.7.4). Catalysed by 4-hydroxy-3-methylbut-2-en-1-yl diphosphate reductase: Tgr7_3219.
8) Isopentenyl diphosphate <=> Dimethylallyl diphosphate. Reaction R01123. No gene is listed for this step.

Reaction sequence 14 (genes listed for only part of it):
1) L-Aspartate <=> 4-Phospho-L-aspartate. Reaction R00480 (Tgr7_1290), as in step 1 of reaction sequence 10.
2) 4-Phospho-L-aspartate <=> L-Aspartate 4-semialdehyde. Reaction R02291 (Tgr7_1248), as in step 2 of reaction sequence 10.
3) L-Aspartate 4-semialdehyde <=> (2S,4S)-4-Hydroxy-2,3,4,5-tetrahydrodipicolinate. L-Aspartate 4-semialdehyde + Pyruvate <=> (2S,4S)-4-Hydroxy-2,3,4,5-tetrahydrodipicolinate + H2O (R10147, EC 4.3.3.7). Catalysed by 4-hydroxy-tetrahydrodipicolinate synthase: Tgr7_0827.
4) (2S,4S)-4-Hydroxy-2,3,4,5-tetrahydrodipicolinate <=> 2,3,4,5-Tetrahydrodipicolinate. 2,3,4,5-Tetrahydrodipicolinate + NAD+ + H2O <=> (2S,4S)-4-Hydroxy-2,3,4,5-tetrahydrodipicolinate + NADH + H+ (R04198, EC 1.17.1.8). Catalysed by 4-hydroxy-tetrahydrodipicolinate reductase: Tgr7_0974. Alternatively: 2,3,4,5-Tetrahydrodipicolinate + NADP+ + H2O <=> (2S,4S)-4-Hydroxy-2,3,4,5-tetrahydrodipicolinate + NADPH + H+ (R04199, EC 1.17.1.8). Catalysed by 4-hydroxy-tetrahydrodipicolinate reductase: Tgr7_0974.
5) 2,3,4,5-Tetrahydrodipicolinate <=> LL-2,6-Diaminoheptanedioate. Reaction R07613. No gene is listed for this step.
6) LL-2,6-Diaminoheptanedioate <=> meso-2,6-Diaminoheptanedioate (R02735, EC 5.1.1.7). Catalysed by diaminopimelate epimerase: Tgr7_0045.
7) meso-2,6-Diaminoheptanedioate <=> L-Lysine. meso-2,6-Diaminoheptanedioate <=> L-Lysine + CO2 (R00451, EC 4.1.1.20). Catalysed by diaminopimelate decarboxylase: Tgr7_0041.

Reaction sequence 15 (genes listed for only part of it):
1) Ammonia <=> L-Glutamine. ATP + L-Glutamate + Ammonia <=> ADP + Orthophosphate + L-Glutamine (R00253, EC 6.3.1.2). Catalysed by glutamine synthetase: Tgr7_1698, Tgr7_3085, Tgr7_3259.
2) L-Glutamine <=> Carbamoyl phosphate. 2 ATP + L-Glutamine + HCO3- + H2O <=> 2 ADP + Orthophosphate + L-Glutamate + Carbamoyl phosphate (R00575, EC 6.3.5.5). Catalysed by carbamoyl-phosphate synthase large subunit: Tgr7_0977; carbamoyl-phosphate synthase small subunit: Tgr7_0975.
3) Carbamoyl phosphate <=> L-Citrulline. Carbamoyl phosphate + L-Ornithine <=> Orthophosphate + L-Citrulline (R01398, EC 2.1.3.3). Catalysed by ornithine carbamoyltransferase: Tgr7_2465.
4) L-Citrulline <=> N-(L-Arginino)succinate. ATP + L-Citrulline + L-Aspartate <=> AMP + Diphosphate + N-(L-Arginino)succinate (R01954, EC 6.3.4.5). Catalysed by argininosuccinate synthase: Tgr7_2452.
5) N-(L-Arginino)succinate <=> L-Arginine. N-(L-Arginino)succinate <=> Fumarate + L-Arginine (R01086, EC 4.3.2.1). Catalysed by argininosuccinate lyase: Tgr7_0033.
6) L-Arginine <=> CO2 + Ammonia. Reaction R13308. No gene is listed for this step.

Reaction sequence 16 (genes listed for only part of it):
1) L-Valine <=> 3-Methyl-2-oxobutanoic acid. Reaction R01214 (Tgr7_0464), as in step 5 of reaction sequence 1.
2) 3-Methyl-2-oxobutanoic acid <=> 2-Dehydropantoate. 5,10-Methylenetetrahydrofolate + 3-Methyl-2-oxobutanoic acid + H2O <=> Tetrahydrofolate + 2-Dehydropantoate (R01226, EC 2.1.2.11). Catalysed by 3-methyl-2-oxobutanoate hydroxymethyltransferase: Tgr7_0879.
3) 2-Dehydropantoate <=> (R)-Pantoate. Reaction R02472. No gene is listed for this step.
4) New starting compound: L-Aspartate <=> beta-Alanine. L-Aspartate <=> beta-Alanine + CO2 (R00489, EC 4.1.1.11). Catalysed by aspartate 1-decarboxylase: Tgr7_0877.
5) (R)-Pantoate + beta-Alanine <=> Pantothenate. ATP + (R)-Pantoate + beta-Alanine <=> AMP + Diphosphate + Pantothenate (R02473, EC 6.3.2.1). Catalysed by pantoate--beta-alanine ligase: Tgr7_0878.

Reaction sequence 17 (genes listed for only part of it):
1) D-Glucose 1-phosphate <=> ADP-glucose. ATP + D-Glucose 1-phosphate <=> Diphosphate + ADP-glucose (R00948, EC 2.7.7.27). Catalysed by glucose-1-phosphate adenylyltransferase: Tgr7_2073.
2) ADP-glucose <=> Amylose. ADP-glucose + Amylose <=> ADP + Amylose (R02421, EC 2.4.1.21). Catalysed by starch synthase: Tgr7_0874.
3) Amylose <=> Starch (R02110, EC 2.4.1.18). Catalysed by 1,4-alpha-glucan branching enzyme: Tgr7_2074.
4) Starch <=> Maltodextrin. Starch + n H2O <=> (n+1) Maltodextrin (R11261, EC 3.2.1.68). Catalysed by isoamylase: Tgr7_0567.
5) Maltodextrin <=> 1-alpha-D-[(1->4)-alpha-D-Glucosyl](n-1)-alpha-D-glucopyranoside. Reaction R01824. No gene is listed for this step.
6) 1-alpha-D-[(1->4)-alpha-D-Glucosyl](n-1)-alpha-D-glucopyranoside <=> alpha,alpha-Trehalose. Reaction R11256. No gene is listed for this step.

Reaction sequence 18:
1) Dimethylallyl diphosphate + Isopentenyl diphosphate <=> Geranyl diphosphate. Dimethylallyl diphosphate + Isopentenyl diphosphate <=> Diphosphate + Geranyl diphosphate (R01658, EC 2.5.1.1). Catalysed by geranylgeranyl diphosphate synthase, type II: Tgr7_0833.
2) Geranyl diphosphate + Isopentenyl diphosphate <=> trans,trans-Farnesyl diphosphate. Geranyl diphosphate + Isopentenyl diphosphate <=> Diphosphate + trans,trans-Farnesyl diphosphate (R02003, EC 2.5.1.10). Catalysed by geranylgeranyl diphosphate synthase, type II: Tgr7_0833.
3) trans,trans-Farnesyl diphosphate + Isopentenyl diphosphate <=> Geranylgeranyl diphosphate. trans,trans-Farnesyl diphosphate + Isopentenyl diphosphate <=> Diphosphate + Geranylgeranyl diphosphate (R02061, EC 2.5.1.29). Catalysed by geranylgeranyl diphosphate synthase, type II: Tgr7_0833.

Further reactions:
7,9,12-Octaketide intermediate 3 <=> Octaketide bicyclic intermediate. 7,9,12-Octaketide intermediate 3 <=> Octaketide bicyclic intermediate + H2O (R09305, EC 4.-.-.-). Catalysed by cyclase: Tgr7_0582.
Geranylgeranyl diphosphate <=> Prephytoene diphosphate. 2 Geranylgeranyl diphosphate <=> Diphosphate + Prephytoene diphosphate (R02065, EC 2.5.1.32). Catalysed by 15-cis-phytoene synthase: Tgr7_1524.
Prephytoene diphosphate <=> 15-cis-Phytoene. Prephytoene diphosphate <=> Diphosphate + 15-cis-Phytoene (R04218, EC 2.5.1.32). Catalysed by 15-cis-phytoene synthase: Tgr7_1524.
Acetyl-CoA <=> Acetoacetyl-CoA. 2 Acetyl-CoA <=> CoA + Acetoacetyl-CoA (R00238, EC 2.3.1.9). Catalysed by acetyl-CoA C-acetyltransferase: Tgr7_1514.
trans-Anhydromevalonate 5-phosphate <=> Isopentenyl phosphate. trans-Anhydromevalonate 5-phosphate <=> Isopentenyl phosphate + CO2 (R12895, EC 4.1.1.126). Catalysed by flavin prenyltransferase: Tgr7_2428.
D-Ribulose 1,5-bisphosphate <=> 2-Phosphoglycolate + 3-Phospho-D-glycerate. D-Ribulose 1,5-bisphosphate + Oxygen <=> 3-Phospho-D-glycerate + 2-Phosphoglycolate (R03140, EC 4.1.1.39). Catalysed by ribulose-bisphosphate carboxylase large chain: Tgr7_3203; ribulose-bisphosphate carboxylase small chain: Tgr7_3202.
2-Phosphoglycolate <=> Glycolate. 2-Phosphoglycolate + H2O <=> Glycolate + Orthophosphate (R01334, EC 3.1.3.18). Catalysed by phosphoglycolate phosphatase: Tgr7_1355, Tgr7_2878.
Glycolate + Oxygen <=> Glyoxylate + Hydrogen peroxide (R00475, EC 1.1.3.15). Catalysed by glycolate dehydrogenase FAD-linked subunit: Tgr7_2037; glycolate dehydrogenase FAD-binding subunit: Tgr7_2038; glycolate dehydrogenase iron-sulfur subunit: Tgr7_2039, Tgr7_2792.
Glyoxylate + L-Glutamate <=> 2-Oxoglutarate + Glycine. Glycine + 2-Oxoglutarate <=> Glyoxylate + L-Glutamate (R00372, EC 2.6.1.44). Catalysed by alanine-glyoxylate transaminase / serine-glyoxylate transaminase / serine-pyruvate transaminase: Tgr7_1551.
Glycine <=> L-Serine. 5,10-Methylenetetrahydrofolate + Glycine + H2O <=> Tetrahydrofolate + L-Serine (R00945, EC 2.1.2.1). Catalysed by glycine hydroxymethyltransferase: Tgr7_0615, Tgr7_1557.
L-Serine + Glyoxylate <=> Hydroxypyruvate + Glycine (R00588, EC 2.6.1.45). Catalysed by alanine-glyoxylate transaminase / serine-glyoxylate transaminase / serine-pyruvate transaminase: Tgr7_1551.
Hydroxypyruvate <=> D-Glycerate. D-Glycerate + NAD+ <=> Hydroxypyruvate + NADH + H+ (R01388, EC 1.1.1.29). Catalysed by glycerate dehydrogenase: Tgr7_1201.
Glycine <=> Ammonia. Glycine + Tetrahydrofolate + NAD+ <=> 5,10-Methylenetetrahydrofolate + Ammonia + CO2 + NADH + H+ (R01221, EC 1.4.1.27). Catalysed by glycine cleavage system P protein (glycine dehydrogenase) subunit 1: Tgr7_2757; glycine cleavage system P protein (glycine dehydrogenase) subunit 2: Tgr7_2755; dihydrolipoyl dehydrogenase: Tgr7_0145, Tgr7_2256, Tgr7_2454; glycine cleavage system T protein (aminomethyltransferase): Tgr7_2759; glycine cleavage system H protein: Tgr7_2208, Tgr7_2210, Tgr7_2758, Tgr7_3134.
Demethylmenaquinol <=> Menaquinol. Demethylmenaquinol + S-Adenosyl-L-methionine <=> Menaquinol + S-Adenosyl-L-homocysteine (R09736, EC 2.1.1.163). Catalysed by demethylmenaquinone methyltransferase / 2-methoxy-6-polyprenyl-1,4-benzoquinol methylase: Tgr7_0059.
D-Fructose 6-phosphate <=> D-Mannose 6-phosphate. D-Mannose 6-phosphate <=> D-Fructose 6-phosphate (R00772, EC 5.3.1.8). Catalysed by mannose-1-phosphate guanylyltransferase / mannose-6-phosphate isomerase: Tgr7_2079.
D-Mannose 6-phosphate <=> D-Mannose 1-phosphate (R01818, EC 5.4.2.8). Catalysed by phosphomannomutase: Tgr7_2109.
D-Mannose 1-phosphate <=> GDP-mannose. GTP + D-Mannose 1-phosphate <=> Diphosphate + GDP-mannose (R00885, EC 2.7.7.13). Catalysed by mannose-1-phosphate guanylyltransferase / mannose-6-phosphate isomerase: Tgr7_2079.
Anthraniloyl-CoA <=> 2-Methylquinolin-4-ol. Anthraniloyl-CoA + 2 Malonyl-CoA <=> 2-Methylquinolin-4-ol + 3 CO2 + 3 CoA (R12049, EC 2.3.1.-). Catalysed by acyl carrier protein: Tgr7_1834.
Indoleglycerol phosphate <=> Indole. Indoleglycerol phosphate <=> Indole + D-Glyceraldehyde 3-phosphate (R02340, EC 4.2.1.20). Catalysed by tryptophan synthase alpha chain: Tgr7_1254; tryptophan synthase beta chain: Tgr7_1253; tryptophan synthase beta chain: Tgr7_1594.
L-Methionine <=> S-Adenosyl-L-methionine. Orthophosphate + Diphosphate + S-Adenosyl-L-methionine <=> ATP + L-Methionine + H2O (R00177, EC 2.5.1.6). Catalysed by S-adenosylmethionine synthetase: Tgr7_1179, Tgr7_2894.

Name of this pathway: Biosynthesis of secondary metabolites - Thioalkalivibrio sulfidiphilus
KEGG pathway tgr01110
Class: Pathway map
